One subsystem of AGORA2 Bacteroides sp 2 1 22, a genome-scale metabolic model of Bacteroides sp 2 1 22, version 2.01: 16 reactions and 19 genes.

reaction | equation | compartment | EC | gene rule | PMID
Adenosylhomocysteinase | S-Adenosyl-L-homocysteine + H2O <-> Adenosine + L-homocysteine | cytosol | 3.3.1.1 | 469588.3.peg.823 | -
O-Acetyl-L-homoserine acetate-lyase | O-Acetyl-L-homoserine + Reduced thioredoxin + thiosulfate(2-) <-> Acetate + H+ + L-homocysteine + Sulfite + Oxidized thioredoxin | cytosol | 2.5.1.49 | 469588.3.peg.1227 or 469588.3.peg.1778 | -
cysteine synthase (Thiosulfate) | O-Acetyl-L-serine + Reduced thioredoxin + thiosulfate(2-) <-> Acetate + L-cysteine + H+ + Sulfite + Oxidized thioredoxin | cytosol | 2.5.1.47 | 469588.3.peg.4202 or 469588.3.peg.576 | -
L-methionine-S-oxide reductase, reversible | L-Methionine Sulfoxide + Reduced thioredoxin <-> H2O + L-methionine + Oxidized thioredoxin | cytosol | 1.8.4.13, 1.8.4.14 | 469588.3.peg.4128 | -
Methionine Adenosyltransferase | ATP + H2O + L-methionine -> S-Adenosyl-L-methionine + phosphate + Diphosphate | cytosol | 2.5.1.6 | 469588.3.peg.425 | -
Cystathionine Beta-Synthase | L-homocysteine + L-serine -> L-cystathionine + H2O | cytosol | 4.2.1.22 | 469588.3.4202_5.peg or 469588.3.576_5.peg | -
Cystathionine G-Lyase | L-cystathionine + H2O -> 2-Oxobutanoate + L-cysteine + Ammonium | cytosol | 4.4.1.1 | - | -
cystathionine b-lyase | L-cystathionine + H2O -> L-homocysteine + Ammonium + Pyruvate | cytosol | 4.4.1.8 | 469588.3.3835_18.peg | -
Methionine Synthase | 5-Methyltetrahydrofolate + L-homocysteine -> H+ + L-methionine + 5,6,7,8-Tetrahydrofolate | cytosol | 2.1.1.13 | 469588.3.2568.peg or 469588.3.2625.peg | -
S-adenosylhomocysteine nucleosidase reversible | S-Adenosyl-L-homocysteine + H2O <-> Adenine + S-Ribosyl-L-homocysteine | cytosol | 3.2.2.9 | 469588.3.peg.3705 | -
O-acetylhomoserine (thiol)-lyase | O-Acetyl-L-homoserine + Hydrogen sulfide -> Acetate + H+ + L-homocysteine | cytosol | 2.5.1.49 | 469588.3.1227.peg or 469588.3.1778.peg | -
homoserine O-succinyltransferase | L-homoserine + Succinyl-CoA -> CoA + O-Succinyl-L-homoserine | cytosol | 2.3.1.46 | 469588.3.4660.peg | -
O-succinylhomoserine lyase (H2S), irreversible | Hydrogen sulfide + O-Succinyl-L-homoserine -> H+ + L-homocysteine + Succinate | cytosol | 4.2.99.9 | 469588.3.peg.1227 or 469588.3.peg.1778 | -
Serine acetyltransferase (EC 2.3.1.30) | Acetyl-CoA + L-serine -> O-Acetyl-L-serine + CoA | cytosol | 2.3.1.30 | 469588.3.2673_4.peg or 469588.3.392_1.peg | -
cysteine synthase | O-Acetyl-L-serine + Hydrogen sulfide -> Acetate + L-cysteine + H+ | cytosol | 2.5.1.47 | 469588.3.4202_5.peg or 469588.3.576_5.peg | -
L-Serine Ammonia-Lyase Ec:4.3.1.17 | L-serine -> Ammonium + Pyruvate | cytosol | 4.3.1.17 | 469588.3.peg.2423 | -

Subsystem: Methionine and cysteine metabolism